Carbapenem biosynthesis - Streptomyces sp. HP-A2021
KEGG pathway sthp00332
Organism: Streptomyces sp. HP-A2021 (Prokaryotes > Bacteria > Actinomycetota > Streptomyces)
Genes are placed on KEGG's reference pathway by orthology. The organism may not use every step.
Only part of this genome's gene assignments is listed here.
Class: Metabolism > Biosynthesis of other secondary metabolites

## Reactions
- L-Glutamate => L-Glutamyl 5-phosphate. ATP + L-Glutamate <=> ADP + L-Glutamyl 5-phosphate (R00239, EC 2.7.2.11). Catalysed by glutamate 5-kinase: proB (MQE23_29725).
